One subsystem of Model Exported from COBRA Toolbox (emilpaulitz/PCM), a genome-scale metabolic model of an organism or community that the file does not name: 4 reactions and 9 genes.

reaction | equation | compartment | EC | gene rule | PMID
CBP synthase | H2O, water + 2 Adenosine 5-triphosphate + Glutamine + Bicarbonate → 2 Adenosine 5-diphosphate + Orthophosphate + Glutamate + 2 H+, proton + Carbamoyl phosphate | chloroplast | 6.3.5.5 | lcl_NC_044378.1_prot_XP_030479874.1_7 and At3g27740 | -
2-(Nomega-L-arginino)succinate arginine-lyase (fumarate-forming) | N-(L-Arginino)succinate ⇌ L-Arginine + 2 H+, proton + Fumarate | chloroplast | 4.3.2.1 | lcl_NC_044374.1_prot_XP_030500894.1_664 | -
Carbamoyl-phosphate:L-ornithine carbamoyltransferase | L-Ornithine + Carbamoyl phosphate ⇌ Orthophosphate + L-Citrulline | chloroplast | 2.1.3.3 | LOC115725297 or lcl_NC_044377.1_prot_XP_030510621.1_1592 or lcl_NC_044377.1_prot_XP_030510622.1_1593 | -
L-Citrulline:L-aspartate ligase (AMP-forming) | Adenosine 5-triphosphate + Aspartate + L-Citrulline → Diphosphate, Pyrophosphate + Adenosine 5-monophosphate + N-(L-Arginino)succinate | chloroplast | 6.3.4.5 | LOC115699651 or lcl_NC_044372.1_prot_XP_030495480.1_843 or lcl_NC_044379.1_prot_XP_030483019.1_839 | -

Genes: lcl_NC_044374.1_prot_XP_030500894.1_664, LOC115725297, lcl_NC_044377.1_prot_XP_030510621.1_1592, lcl_NC_044377.1_prot_XP_030510622.1_1593, LOC115699651, lcl_NC_044372.1_prot_XP_030495480.1_843, lcl_NC_044379.1_prot_XP_030483019.1_839, lcl_NC_044378.1_prot_XP_030479874.1_7, At3g27740

Subsystem: MetaCyc:L-arginine biosynthesis I (via L-ornithine)